3-chlorotoluene degradation II in an organism or community that the file does not name
Subsystem of output (mishakula-group/BioEMMA_article), a genome-scale metabolic model of an organism or community that the file does not name. It holds 8 reactions and 15 genes.

reaction | equation | compartment | EC | gene rule | PMID
rxn00957_c0: 4-hydroxybenzaldehyde:NAD+ oxidoreductase | H2O + NAD + p-Hydroxybenzaldehyde <=> 2 H+ + NADH + 4-Hydroxybenzoate | cytosol | 1.2.1.64 | BJKHBEAE_00715 or BJKHBEAE_02900 or BJKHBEAE_02964 or BJKHBEAE_03328 or BJKHBEAE_03969 or BJKHBEAE_04001 or BJKHBEAE_04169 | -
rxn01032_c0: Benzaldehyde:NAD+ oxidoreductase | H2O + NAD + Benzaldehyde <=> 2 H+ + NADH + Benzoate | cytosol | 1.2.1.29 | BJKHBEAE_00715 or BJKHBEAE_02900 or BJKHBEAE_03328 or BJKHBEAE_03393 or BJKHBEAE_04001 or BJKHBEAE_04169 | -
rxn01902_c0: Phenylethylalcohol:NAD+ oxidoreductase | NAD + 2-phenylethanol <=> H+ + NADH + alpha-Tolualdehyde | cytosol | 1.1.1.1 | BJKHBEAE_00851 or BJKHBEAE_01254 or BJKHBEAE_01515 or BJKHBEAE_02963 or BJKHBEAE_03171 or BJKHBEAE_03370 or BJKHBEAE_03868 | -
rxn02996_c0: 4-Hydroxyphenylethanol:NAD+ oxidoreductase | NAD + Tyrosol <=> H+ + NADH + 4-Hydroxyphenylacetaldehyde | cytosol | 1.1.1.1 | BJKHBEAE_00851 or BJKHBEAE_01254 or BJKHBEAE_01515 or BJKHBEAE_02963 or BJKHBEAE_03171 or BJKHBEAE_03370 or BJKHBEAE_03868 | -
rxn03601_c0: p-Methylbenzaldehyde:NADP+ oxidoreductase | H2O + NADP + p-Tolualdehyde <=> 2 H+ + NADPH + Toluate | cytosol | 1.2.1.28 | - | -
rxn03934_c0: rxn03934 | H2O + NADP + o-Tolualdehyde <=> 2 H+ + NADPH + o-Toluate | cytosol | 1.2.1.28 | - | -
rxn03935_c0: rxn03935 | H2O + NADP + m-Tolualdehyde <=> 2 H+ + NADPH + m-toluate | cytosol | 1.2.1.28 | - | -
rxn07482_c0: 3-hydroxybenzaldehyde:NAD+ oxidoreductase | H2O + NAD + 3-Hydroxybenzaldehyde <=> 2 H+ + NADH + 3-Hydroxybenzoate | cytosol | 1.2.1.64 | BJKHBEAE_00715 or BJKHBEAE_02900 or BJKHBEAE_02964 or BJKHBEAE_03328 or BJKHBEAE_03969 or BJKHBEAE_04001 or BJKHBEAE_04169 | -